AAA024D14 (celawson87/reverseEcology): Phenylalanine, tyrosine and tryptophan biosynthesis
Organism: an organism or community that the file does not name
7 reactions and 7 genes.
The model file names no subsystems; reactions are grouped by the subsystem or pathway that their identifiers have in BiGG, VMH, KEGG or MetaCyc, so a group may be only a fragment of its pathway.

1. Phosphoenolpyruvate:D-erythrose-4-phosphate, EC 2.5.1.54, 4.1.2.15
   H2O + Phosphoenolpyruvate + D-Erythrose4-phosphate => Phosphate + H+ + DAHP  (cytosol)
   Genes: unknown genes and AAA024D14_CDS_210

2. 2-Dehydro-3-deoxy-D-arabino-heptonate 7-phosphate phosphate-lyase, EC 4.2.3.4
   DAHP => Phosphate + H+ + 5-Dehydroquinate  (cytosol)
   Genes: AAA024D14_CDS_272 or AAA024D14_CDS_565

3. 3-Dehydroquinate hydro-lyase, EC 4.2.1.10
   5-Dehydroquinate => H2O + 3-Dehydroshikimate  (cytosol)
   Genes: AAA024D14_CDS_564

4. Prephenate hydro-lyase (decarboxylating), EC 4.2.1.51, 4.2.1.91
   H+ + Prephenate => H2O + CO2 + Phenylpyruvate  (cytosol)
   Genes: AAA024D14_CDS_154

5. 5-O-(1-Carboxyvinyl)-3-phosphoshikimate phosphate-lyase, EC 4.2.3.5
   5-O--1-Carboxyvinyl-3-phosphoshikimate => Phosphate + H+ + Chorismate  (cytosol)
   Genes: AAA024D14_CDS_567

6. Chorismate pyruvate-lyase (amino-accepting), EC 4.1.3.27
   NH3 + Chorismate => H2O + Pyruvate + H+ + Anthranilate  (cytosol)
   Genes: AAA024D14_CDS_150 and unknown gene

7. Chorismate pyruvate-lyase (amino-accepting), EC 4.1.3.27
   L-Glutamine + Chorismate => Pyruvate + L-Glutamate + H+ + Anthranilate  (cytosol)
   Genes: AAA024D14_CDS_150 and unknown gene

Genes: AAA024D14_CDS_272, AAA024D14_CDS_565, AAA024D14_CDS_210, AAA024D14_CDS_564, AAA024D14_CDS_154, AAA024D14_CDS_150, AAA024D14_CDS_567